Pathway: Biosynthesis of secondary metabolites - Aeromonas sp. CA23
KEGG pathway aero01110
Organism: Aeromonas sp. CA23 (Prokaryotes > Bacteria > other Gammaproteobacteria > Aeromonas)
Projected from a reference pathway through KEGG orthologs, so not all of it need apply to this organism.
Only part of this genome's gene assignments is listed here.
Class: Pathway map

[Histidine biosynthesis, PRPP => histidine (module M00026, complete in this genome)]
1) 5-Phospho-alpha-D-ribose 1-diphosphate <=> 1-(5-Phospho-D-ribosyl)-ATP. 1-(5-Phospho-D-ribosyl)-ATP + Diphosphate <=> ATP + 5-Phospho-alpha-D-ribose 1-diphosphate (R01071, EC 2.4.2.17). Catalysed by ATP phosphoribosyltransferase: CK910_17055.
2) 1-(5-Phospho-D-ribosyl)-ATP <=> Phosphoribosyl-AMP. Reaction R04035.
3) Phosphoribosyl-AMP <=> 5-(5-Phospho-D-ribosylaminoformimino)-1-(5-phosphoribosyl)-imidazole-4-carboxamide. Reaction R04037.
4) 5-(5-Phospho-D-ribosylaminoformimino)-1-(5-phosphoribosyl)-imidazole-4-carboxamide <=> N-(5'-Phospho-D-1'-ribulosylformimino)-5-amino-1-(5''-phospho-D-ribosyl)-4-imidazolecarboxamide (R04640, EC 5.3.1.16). Catalysed by phosphoribosylformimino-5-aminoimidazole carboxamide ribotide isomerase: hisA (CK910_17080).
5) N-(5'-Phospho-D-1'-ribulosylformimino)-5-amino-1-(5''-phospho-D-ribosyl)-4-imidazolecarboxamide <=> D-erythro-1-(Imidazol-4-yl)glycerol 3-phosphate. N-(5'-Phospho-D-1'-ribulosylformimino)-5-amino-1-(5''-phospho-D-ribosyl)-4-imidazolecarboxamide + L-Glutamine <=> D-erythro-1-(Imidazol-4-yl)glycerol 3-phosphate + 1-(5'-Phosphoribosyl)-5-amino-4-imidazolecarboxamide + L-Glutamate (R04558, EC 4.3.2.10). Catalysed by imidazole glycerol-phosphate synthase subunit HisF: hisF (CK910_17100); imidazole glycerol-phosphate synthase subunit HisH: hisH (CK910_17075).
6) D-erythro-1-(Imidazol-4-yl)glycerol 3-phosphate <=> 3-(Imidazol-4-yl)-2-oxopropyl phosphate. Reaction R03457.
7) 3-(Imidazol-4-yl)-2-oxopropyl phosphate <=> L-Histidinol phosphate. Reaction R03243.
8) L-Histidinol phosphate <=> L-Histidinol. Reaction R03013.
9) L-Histidinol <=> L-Histidinal. L-Histidinol + NAD+ <=> L-Histidinal + NADH + H+ (R03012, EC 1.1.1.23). Catalysed by histidinol dehydrogenase: hisD (CK910_17060).
10) L-Histidinal <=> L-Histidine. L-Histidinal + H2O + NAD+ <=> L-Histidine + NADH + H+ (R01163, EC 1.1.1.23). Catalysed by histidinol dehydrogenase: hisD.

[Glyoxylate cycle (module M00012, complete in this genome)]
1) Acetyl-CoA + Oxaloacetate <=> Citrate. Citrate + CoA <=> Acetyl-CoA + H2O + Oxaloacetate (R00351, EC 2.3.3.1). Catalysed by citrate synthase: gltA (CK910_15495).
2) Citrate <=> cis-Aconitate. Citrate <=> cis-Aconitate + H2O (R01325, EC 4.2.1.3). Catalysed by aconitate hydratase 2 / 2-methylisocitrate dehydratase: acnB (CK910_07435).
3) cis-Aconitate <=> Isocitrate. Isocitrate <=> cis-Aconitate + H2O (R01900, EC 4.2.1.3). Catalysed by aconitate hydratase 2 / 2-methylisocitrate dehydratase: acnB.
4) Isocitrate <=> Glyoxylate. Reaction R00479.
5) Acetyl-CoA + Glyoxylate => (S)-Malate. Reaction R00472 or R00473 then R10612.
6) (S)-Malate <=> Oxaloacetate. Reaction R00342.

[Leucine biosynthesis, 2-oxoisovalerate => 2-oxoisocaproate (module M00432, complete in this genome)]
1) 3-Methyl-2-oxobutanoic acid + Acetyl-CoA <=> alpha-Isopropylmalate. Reaction R01213.
2) alpha-Isopropylmalate <=> (2R,3S)-3-Isopropylmalate. alpha-Isopropylmalate <=> 2-Isopropylmaleate + H2O (R03968, EC 4.2.1.33). Catalysed by 3-isopropylmalate/(R)-2-methylmalate dehydratase large subunit: leuC (CK910_00575); 3-isopropylmalate/(R)-2-methylmalate dehydratase small subunit: leuD (CK910_00580). Then: (2R,3S)-3-Isopropylmalate <=> 2-Isopropylmaleate + H2O (R04001, EC 4.2.1.33). Catalysed by 3-isopropylmalate/(R)-2-methylmalate dehydratase large subunit: leuC; 3-isopropylmalate/(R)-2-methylmalate dehydratase small subunit: leuD.
3) (2R,3S)-3-Isopropylmalate => 4-Methyl-2-oxopentanoate. (2R,3S)-3-Isopropylmalate + NAD+ <=> (2S)-2-Isopropyl-3-oxosuccinate + NADH + H+ (R04426, EC 1.1.1.85). Catalysed by 3-isopropylmalate dehydrogenase: leuB (CK910_00570). Then: 4-Methyl-2-oxopentanoate + CO2 <=> (2S)-2-Isopropyl-3-oxosuccinate (R01652). Non-enzymatic.

[dTDP-L-Rha biosynthesis, Glc-1P => dTDP-L-Rha (module M00793, complete in this genome)]
1) D-Glucose 1-phosphate <=> dTDP-glucose. dTTP + D-Glucose 1-phosphate <=> Diphosphate + dTDP-glucose (R02328, EC 2.7.7.24). Catalysed by glucose-1-phosphate thymidylyltransferase: CK910_12495.
2) dTDP-glucose <=> dTDP-4-oxo-6-deoxy-D-glucose. dTDP-glucose <=> dTDP-4-oxo-6-deoxy-D-glucose + H2O (R06513, EC 4.2.1.46). Catalysed by dTDP-glucose 4,6-dehydratase: rfbB (CK910_12485).
3) dTDP-4-oxo-6-deoxy-D-glucose <=> dTDP-4-dehydro-beta-L-rhamnose (R06514, EC 5.1.3.13). Catalysed by dTDP-4-dehydrorhamnose 3,5-epimerase: rfbC (CK910_12500).
4) dTDP-4-dehydro-beta-L-rhamnose <=> dTDP-L-rhamnose. Reaction R02777.

[Phenylalanine biosynthesis, chorismate => phenylpyruvate => phenylalanine (module M00024, complete in this genome)]
1) Chorismate <=> Prephenate (R01715, EC 5.4.99.5). Catalysed by chorismate mutase / prephenate dehydratase: pheA (CK910_23205); chorismate mutase / prephenate dehydrogenase: tyrA (CK910_19660).
2) Prephenate <=> Phenylpyruvate. Prephenate <=> Phenylpyruvate + H2O + CO2 (R01373, EC 4.2.1.51). Catalysed by chorismate mutase / prephenate dehydratase: pheA.
3) Phenylpyruvate <=> L-Phenylalanine. Reaction R00694.

[Trehalose biosynthesis, D-glucose-1P => trehalose (module M00565, partly present)]
1) D-Glucose 1-phosphate <=> ADP-glucose. ATP + D-Glucose 1-phosphate <=> Diphosphate + ADP-glucose (R00948, EC 2.7.7.27). Catalysed by glucose-1-phosphate adenylyltransferase: glgC (CK910_07750), glgC (CK910_13520).
2) ADP-glucose <=> Amylose. Reaction R02421.
3) Amylose <=> Starch (R02110, EC 2.4.1.18). Catalysed by 1,4-alpha-glucan branching enzyme: CK910_08990.
4) Starch <=> Maltodextrin. Starch + n H2O <=> (n+1) Maltodextrin (R11261, EC 3.2.1.68). Catalysed by isoamylase: glgX (CK910_08995), glgX (CK910_16095).
5) Maltodextrin <=> 1-alpha-D-[(1->4)-alpha-D-Glucosyl](n-1)-alpha-D-glucopyranoside. Reaction R01824.
6) 1-alpha-D-[(1->4)-alpha-D-Glucosyl](n-1)-alpha-D-glucopyranoside <=> alpha,alpha-Trehalose. Reaction R11256.

[Further reactions]
  2-Succinyl-5-enolpyruvyl-6-hydroxy-3-cyclohexene-1-carboxylate <=> (1R,6R)-6-Hydroxy-2-succinylcyclohexa-2,4-diene-1-carboxylate. 2-Succinyl-5-enolpyruvyl-6-hydroxy-3-cyclohexene-1-carboxylate <=> (1R,6R)-6-Hydroxy-2-succinylcyclohexa-2,4-diene-1-carboxylate + Pyruvate (R08166, EC 4.2.99.20). Catalysed by 2-succinyl-6-hydroxy-2,4-cyclohexadiene-1-carboxylate synthase: menH (CK910_02395).
  (1R,6R)-6-Hydroxy-2-succinylcyclohexa-2,4-diene-1-carboxylate <=> 2-Succinylbenzoate. 2-Succinylbenzoate + H2O <=> (1R,6R)-6-Hydroxy-2-succinylcyclohexa-2,4-diene-1-carboxylate (R04031, EC 4.2.1.113). Catalysed by o-succinylbenzoate synthase: menC (CK910_02405).
  (R)-2,3-Dihydroxy-3-methylbutanoate <=> 3-Methyl-2-oxobutanoic acid. (R)-2,3-Dihydroxy-3-methylbutanoate <=> 3-Methyl-2-oxobutanoic acid + H2O (R04441, EC 4.2.1.9). Catalysed by dihydroxy-acid dehydratase: CK910_05555.
  (R)-2,3-Dihydroxy-3-methylpentanoate <=> (S)-3-Methyl-2-oxopentanoic acid. (R)-2,3-Dihydroxy-3-methylpentanoate <=> (S)-3-Methyl-2-oxopentanoic acid + H2O (R05070, EC 4.2.1.9). Catalysed by dihydroxy-acid dehydratase: CK910_05555.
  (S)-4-Amino-5-oxopentanoate <=> 5-Aminolevulinate. 5-Aminolevulinate <=> (S)-4-Amino-5-oxopentanoate (R02272, EC 5.4.3.8). Catalysed by glutamate-1-semialdehyde 2,1-aminomutase: hemL (CK910_09445).
  Uroporphyrinogen III <=> Coproporphyrinogen III. Uroporphyrinogen III <=> Coproporphyrinogen III + 4 CO2 (R03197, EC 4.1.1.37). Catalysed by uroporphyrinogen decarboxylase: CK910_01090.
  Coproporphyrinogen III <=> Protoporphyrinogen IX. Coproporphyrinogen III + 2 S-Adenosyl-L-methionine <=> Protoporphyrinogen IX + 2 CO2 + 2 L-Methionine + 2 5'-Deoxyadenosine (R06895, EC 1.3.98.3). Catalysed by oxygen-independent coproporphyrinogen III oxidase: hemN (CK910_03700).
  Glycine <=> L-Serine. 5,10-Methylenetetrahydrofolate + Glycine + H2O <=> Tetrahydrofolate + L-Serine (R00945, EC 2.1.2.1). Catalysed by glycine hydroxymethyltransferase: glyA (CK910_10370).
  Glycine <=> Ammonia. Glycine + Tetrahydrofolate + NAD+ <=> 5,10-Methylenetetrahydrofolate + Ammonia + CO2 + NADH + H+ (R01221, EC 1.4.1.27). Catalysed by dihydrolipoyl dehydrogenase: lpdA (CK910_07405); glycine cleavage system T protein (aminomethyltransferase): gcvT (CK910_19235); glycine cleavage system H protein: gcvH (CK910_19230).
  GTP <=> 2,5-Diamino-6-(5-phospho-D-ribosylamino)pyrimidin-4(3H)-one. GTP + 4 H2O <=> Formate + 2,5-Diamino-6-(5-phospho-D-ribosylamino)pyrimidin-4(3H)-one + 2 Orthophosphate (R00425, EC 3.5.4.25). Catalysed by GTP cyclohydrolase II: ribA (CK910_18820); 3,4-dihydroxy 2-butanone 4-phosphate synthase / GTP cyclohydrolase II: ribB (CK910_10400).
  2,5-Diamino-6-(5-phospho-D-ribosylamino)pyrimidin-4(3H)-one <=> 5-Amino-6-(5'-phosphoribosylamino)uracil. 2,5-Diamino-6-(5-phospho-D-ribosylamino)pyrimidin-4(3H)-one + H2O <=> 5-Amino-6-(5'-phosphoribosylamino)uracil + Ammonia (R03459, EC 3.5.4.26). Catalysed by diaminohydroxyphosphoribosylaminopyrimidine deaminase / 5-amino-6-(5-phosphoribosylamino)uracil reductase: ribD (CK910_10390).
  5-Amino-6-(5'-phosphoribosylamino)uracil <=> 5-Amino-6-(5'-phospho-D-ribitylamino)uracil. 5-Amino-6-(5'-phospho-D-ribitylamino)uracil + NADP+ <=> 5-Amino-6-(5'-phosphoribosylamino)uracil + NADPH + H+ (R03458, EC 1.1.1.193). Catalysed by diaminohydroxyphosphoribosylaminopyrimidine deaminase / 5-amino-6-(5-phosphoribosylamino)uracil reductase: ribD.
  D-Ribulose 5-phosphate <=> L-3,4-Dihydroxybutan-2-one 4-phosphate. D-Ribulose 5-phosphate <=> L-3,4-Dihydroxybutan-2-one 4-phosphate + Formate (R07281, EC 4.1.99.12). Catalysed by 3,4-dihydroxy 2-butanone 4-phosphate synthase: ribB (CK910_21695); 3,4-dihydroxy 2-butanone 4-phosphate synthase / GTP cyclohydrolase II: ribB.
  4-Hydroxybenzoate + all-trans-Polyprenyl diphosphate <=> 4-Hydroxy-3-polyprenylbenzoate. all-trans-Polyprenyl diphosphate + 4-Hydroxybenzoate <=> 4-Hydroxy-3-polyprenylbenzoate + Diphosphate (R05000, EC 2.5.1.39). Catalysed by 4-hydroxybenzoate polyprenyltransferase: ubiA (CK910_04130).
  5-Methoxy-2-methyl-3-(all-trans-polyprenyl)benzene-1,4-diol <=> 3-Demethylubiquinol. 5-Methoxy-2-methyl-3-(all-trans-polyprenyl)benzene-1,4-diol + Reduced acceptor + Oxygen <=> 3-Demethylubiquinol + Acceptor + H2O (R12067, EC 1.14.99.60). Catalysed by 3-demethoxyubiquinol 3-hydroxylase: ubiF (CK910_10830).
  D-Fructose 6-phosphate <=> D-Mannose 6-phosphate. D-Mannose 6-phosphate <=> D-Fructose 6-phosphate (R00772, EC 5.3.1.8). Catalysed by mannose-6-phosphate isomerase: manA (CK910_20870).
  4-(Cytidine 5'-diphospho)-2-C-methyl-D-erythritol <=> 2-Phospho-4-(cytidine 5'-diphospho)-2-C-methyl-D-erythritol. 4-(Cytidine 5'-diphospho)-2-C-methyl-D-erythritol + ATP <=> 2-Phospho-4-(cytidine 5'-diphospho)-2-C-methyl-D-erythritol + ADP (R05634, EC 2.7.1.148). Catalysed by 4-diphosphocytidyl-2-C-methyl-D-erythritol kinase: CK910_11290.
  Uroporphyrinogen III <=> Precorrin 2. 2 S-Adenosyl-L-methionine + Uroporphyrinogen III <=> 2 S-Adenosyl-L-homocysteine + Precorrin 2 (R03194, EC 2.1.1.107). Catalysed by uroporphyrin-III C-methyltransferase / precorrin-2 dehydrogenase / sirohydrochlorin ferrochelatase: cobA (CK910_05955), cobA (CK910_09225); uroporphyrin-III C-methyltransferase: cobA (CK910_09980).
  Precorrin 2 <=> Sirohydrochlorin. Precorrin 2 + NAD+ <=> Sirohydrochlorin + NADH + H+ (R03947, EC 1.3.1.76). Catalysed by uroporphyrin-III C-methyltransferase / precorrin-2 dehydrogenase / sirohydrochlorin ferrochelatase: cobA.
  Sirohydrochlorin <=> Siroheme. Siroheme + 2 H+ <=> Fe2+ + Sirohydrochlorin (R02864, EC 4.99.1.4). Catalysed by uroporphyrin-III C-methyltransferase / precorrin-2 dehydrogenase / sirohydrochlorin ferrochelatase: cobA.
  Anthraniloyl-CoA <=> 2-Methylquinolin-4-ol. Anthraniloyl-CoA + 2 Malonyl-CoA <=> 2-Methylquinolin-4-ol + 3 CO2 + 3 CoA (R12049, EC 2.3.1.-). Catalysed by acyl carrier protein: CK910_10065.
  L-Aspartate <=> 4-Phospho-L-aspartate. ATP + L-Aspartate <=> ADP + 4-Phospho-L-aspartate (R00480, EC 2.7.2.4). Catalysed by aspartate kinase: CK910_08195.
  LL-2,6-Diaminoheptanedioate <=> meso-2,6-Diaminoheptanedioate (R02735, EC 5.1.1.7). Catalysed by diaminopimelate epimerase: CK910_02665.
  meso-2,6-Diaminoheptanedioate <=> L-Lysine. meso-2,6-Diaminoheptanedioate <=> L-Lysine + CO2 (R00451, EC 4.1.1.20). Catalysed by diaminopimelate decarboxylase: lysA (CK910_02670).
  Phosphoenolpyruvate + D-Erythrose 4-phosphate <=> 2-Dehydro-3-deoxy-D-arabino-heptonate 7-phosphate. Phosphoenolpyruvate + D-Erythrose 4-phosphate + H2O <=> 2-Dehydro-3-deoxy-D-arabino-heptonate 7-phosphate + Orthophosphate (R01826, EC 2.5.1.54). Catalysed by 3-deoxy-7-phosphoheptulonate synthase: CK910_12080, CK910_18075.
  3-Dehydroquinate <=> 3-Dehydroshikimate. 3-Dehydroquinate <=> 3-Dehydroshikimate + H2O (R03084, EC 4.2.1.10). Catalysed by 3-dehydroquinate dehydratase II: aroQ (CK910_10315).
  Shikimate 3-phosphate <=> 5-O-(1-Carboxyvinyl)-3-phosphoshikimate. Phosphoenolpyruvate + Shikimate 3-phosphate <=> Orthophosphate + 5-O-(1-Carboxyvinyl)-3-phosphoshikimate (R03460, EC 2.5.1.19). Catalysed by 3-phosphoshikimate 1-carboxyvinyltransferase: aroA (CK910_18080).
  L-Glutamine <=> Carbamoyl phosphate. 2 ATP + L-Glutamine + HCO3- + H2O <=> 2 ADP + Orthophosphate + L-Glutamate + Carbamoyl phosphate (R00575, EC 6.3.5.5). Catalysed by carbamoyl-phosphate synthase large subunit: carB (CK910_13595).
  Chorismate <=> Anthranilate. Chorismate + Ammonia <=> Anthranilate + Pyruvate + H2O (R00985, EC 4.1.3.27). Catalysed by anthranilate synthase component I: CK910_12420.
  Chorismate <=> Anthranilate. Chorismate + L-Glutamine <=> Anthranilate + Pyruvate + L-Glutamate (R00986, EC 4.1.3.27). Catalysed by anthranilate synthase component I: CK910_12420.
  3-Methyl-2-oxobutanoic acid <=> 2-Dehydropantoate. 5,10-Methylenetetrahydrofolate + 3-Methyl-2-oxobutanoic acid + H2O <=> Tetrahydrofolate + 2-Dehydropantoate (R01226, EC 2.1.2.11). Catalysed by 3-methyl-2-oxobutanoate hydroxymethyltransferase: panB (CK910_09355).
  O-Phospho-L-homoserine <=> L-Threonine. O-Phospho-L-homoserine + H2O <=> L-Threonine + Orthophosphate (R01466, EC 4.2.3.1). Catalysed by threonine synthase: CK910_11945.
  L-Arogenate <=> L-Phenylalanine. L-Arogenate <=> L-Phenylalanine + H2O + CO2 (R00691, EC 4.2.1.51). Catalysed by chorismate mutase / prephenate dehydratase: pheA.
  O-Acetyl-L-serine + Hydrogen sulfide <=> L-Cysteine. O-Acetyl-L-serine + Hydrogen sulfide <=> L-Cysteine + Acetate (R00897, EC 2.5.1.47). Catalysed by cysteine synthase: cysK (CK910_11835).
  trans,trans-Farnesyl diphosphate <=> di-trans,poly-cis-Undecaprenyl diphosphate. trans,trans-Farnesyl diphosphate + 8 Isopentenyl diphosphate <=> di-trans,poly-cis-Undecaprenyl diphosphate + 8 Diphosphate (R06447, EC 2.5.1.31). Catalysed by undecaprenyl diphosphate synthase: uppS (CK910_22425).
  Acyl-carrier protein + Malonyl-CoA <=> Malonyl-[acyl-carrier protein]. Malonyl-CoA + Acyl-carrier protein <=> CoA + Malonyl-[acyl-carrier protein] (R01626, EC 2.3.1.39). Catalysed by [acyl-carrier-protein] S-malonyltransferase: fabD (CK910_16800).
  Acetyl-CoA <=> Malonyl-CoA. ATP + Acetyl-CoA + HCO3- <=> ADP + Orthophosphate + Malonyl-CoA (R00742, EC 6.4.1.2). Catalysed by acetyl-CoA carboxylase, biotin carboxylase subunit: accC (CK910_10305); acetyl-CoA carboxylase biotin carboxyl carrier protein: accB (CK910_10310).
  Acetate <=> Acetyl-CoA. ATP + Acetate + CoA <=> AMP + Diphosphate + Acetyl-CoA (R00235, EC 6.2.1.1). Catalysed by acetyl-CoA synthetase: acs (CK910_10320).
  cis-beta-D-Glucosyl-2-hydroxycinnamate <=> cis-2-Hydroxycinnamate. cis-beta-D-Glucosyl-2-hydroxycinnamate + H2O <=> cis-2-Hydroxycinnamate + D-Glucose (R04998, EC 3.2.1.21). Catalysed by beta-glucosidase: CK910_13770.
  Malonyl-CoA <=> Dodecanoyl-[acyl-carrier protein]. Malonyl-CoA + Acetyl-CoA <=> Dodecanoyl-[acyl-carrier protein] (R11671). Catalysed by [acyl-carrier-protein] S-malonyltransferase: fabD.
  Oxaloacetate <=> Phosphoenolpyruvate. ATP + Oxaloacetate <=> ADP + Phosphoenolpyruvate + CO2 (R00341, EC 4.1.1.49). Catalysed by phosphoenolpyruvate carboxykinase (ATP): pckA (CK910_02200).
  Pyruvate <=> Phosphoenolpyruvate. ATP + Pyruvate + H2O <=> AMP + Phosphoenolpyruvate + Orthophosphate (R00199, EC 2.7.9.2). Catalysed by pyruvate, water dikinase: CK910_13760.
  Pyruvate <=> Acetyl-CoA. Pyruvate + CoA + NAD+ <=> Acetyl-CoA + CO2 + NADH + H+ (R00209, EC 1.2.1.104). Catalysed by pyruvate dehydrogenase E1 component: aceE (CK910_07395); dihydrolipoyl dehydrogenase: lpdA; pyruvate dehydrogenase E2 component (dihydrolipoyllysine-residue acetyltransferase): aceF (CK910_07400).
  Pyruvate <=> Acetyl-CoA. 2 Reduced ferredoxin + Acetyl-CoA + CO2 + 2 H+ <=> 2 Oxidized ferredoxin + Pyruvate + CoA (R01196, EC 1.2.7.1). Catalysed by pyruvate-ferredoxin/flavodoxin oxidoreductase: nifJ (CK910_11160), nifJ (CK910_20500).
  (S)-2-Acetolactate <=> (R)-Acetoin. (S)-2-Acetolactate <=> (R)-Acetoin + CO2 (R02948, EC 4.1.1.5). Catalysed by acetolactate decarboxylase: budA (CK910_22700).
  2-Oxoglutarate <=> Succinyl-CoA. 2-Oxoglutarate + CoA + NAD+ <=> Succinyl-CoA + CO2 + NADH + H+ (R08549, EC 1.2.1.105). Catalysed by dihydrolipoyl dehydrogenase: lpdA.
  N-Acetyl-L-glutamate <=> N-Acetyl-L-glutamate 5-phosphate. ATP + N-Acetyl-L-glutamate <=> ADP + N-Acetyl-L-glutamate 5-phosphate (R02649, EC 2.7.2.8). Catalysed by acetylglutamate kinase: argB (CK910_02050).
  Uroporphyrinogen I <=> Coproporphyrinogen I. Uroporphyrinogen I <=> Coproporphyrinogen I + 4 CO2 (R04972, EC 4.1.1.37). Catalysed by uroporphyrinogen decarboxylase: CK910_01090.
  Heme <=> Biliverdin-IX-delta. Heme + 3 Reduced acceptor + 3 Oxygen <=> Biliverdin-IX-delta + CO + Fe2+ + 3 Acceptor + 3 H2O (R11816, EC 1.14.99.58). Catalysed by heme oxygenase (biliverdin-IX-beta and delta-forming): hutZ (CK910_00130).
  3-Phospho-D-glycerate <=> 3-Phospho-D-glyceroyl phosphate. ATP + 3-Phospho-D-glycerate <=> ADP + 3-Phospho-D-glyceroyl phosphate (R01512, EC 2.7.2.3). Catalysed by phosphoglycerate kinase: pgk (CK910_01075).
  L-Serine <=> Pyruvate. L-Serine <=> Pyruvate + Ammonia (R00220, EC 4.3.1.19). Catalysed by threonine dehydratase: ilvA (CK910_05560).
  L-Serine <=> O-Phospho-L-serine. O-Phospho-L-serine + H2O <=> L-Serine + Orthophosphate (R00582, EC 3.1.3.3). Catalysed by phosphoserine phosphatase: serB (CK910_08650).
  O-Phospho-L-serine <=> 3-Phosphonooxypyruvate. O-Phospho-L-serine + 2-Oxoglutarate <=> 3-Phosphonooxypyruvate + L-Glutamate (R04173, EC 2.6.1.52). Catalysed by phosphoserine aminotransferase: CK910_18085.
  L-Cystathionine <=> L-Homocysteine. L-Cystathionine + H2O <=> L-Homocysteine + Ammonia + Pyruvate (R01286, EC 4.4.1.13). Catalysed by cysteine-S-conjugate beta-lyase: CK910_11505, CK910_20900.
  2-(2'-Methylthio)ethylmalic acid <=> 3-(2'-Methylthio)ethylmalic acid (R08620, EC 4.2.1.170). Catalysed by 3-isopropylmalate/(R)-2-methylmalate dehydratase large subunit: leuC.
  D-Glycerate <=> 2-Phospho-D-glycerate. D-Glycerate + ATP <=> 2-Phospho-D-glycerate + ADP (R08572, EC 2.7.1.165). Catalysed by glycerate 2-kinase: CK910_01795.
  Ammonia <=> L-Glutamine. L-Glutamine + H2O <=> L-Glutamate + Ammonia (R00256, EC 6.3.5.5). Catalysed by carbamoyl-phosphate synthase large subunit: carB.
  ATP + Glycerol <=> ADP + sn-Glycerol 3-phosphate (R00847, EC 2.7.1.30). Catalysed by glycerol kinase: glpK (CK910_19700).
  CDP-diacylglycerol <=> Phosphatidylserine. CDP-diacylglycerol + L-Serine <=> CMP + Phosphatidylserine (R01800, EC 2.7.8.8). Catalysed by CDP-diacylglycerol---serine O-phosphatidyltransferase: pssA (CK910_03635).
  1,2-Diacyl-sn-glycerol <=> Phosphatidate. ATP + 1,2-Diacyl-sn-glycerol <=> ADP + Phosphatidate (R02240, EC 2.7.1.107). Catalysed by diacylglycerol kinase (ATP): CK910_13560.
  L-Ornithine <=> Putrescine. L-Ornithine <=> Putrescine + CO2 (R00670, EC 4.1.1.17). Catalysed by ornithine decarboxylase: CK910_21965.
  sn-Glycerol 3-phosphate <=> Glycerone phosphate. sn-Glycerol 3-phosphate + NAD+ <=> Glycerone phosphate + NADH + H+ (R00842, EC 1.1.1.94). Catalysed by glycerol-3-phosphate dehydrogenase (NAD(P)+): CK910_03580.
  sn-Glycerol 3-phosphate <=> Glycerone phosphate. sn-Glycerol 3-phosphate + NADP+ <=> Glycerone phosphate + NADPH + H+ (R00844, EC 1.1.1.94). Catalysed by glycerol-3-phosphate dehydrogenase (NAD(P)+): CK910_03580.
  sn-Glycerol 3-phosphate <=> 1-Acyl-sn-glycerol 3-phosphate. sn-Glycerol 3-phosphate + Acyl-CoA <=> 1-Acyl-sn-glycerol 3-phosphate + CoA (R00851, EC 2.3.1.15). Catalysed by glycerol-3-phosphate O-acyltransferase: CK910_04125.
  2-Polyprenyl-3-methyl-6-methoxy-1,4-benzoquinone <=> 2-Polyprenyl-3-methyl-5-hydroxy-6-methoxy-1,4-benzoquinone. 2-Polyprenyl-3-methyl-6-methoxy-1,4-benzoquinone + Reduced acceptor + Oxygen <=> 2-Polyprenyl-3-methyl-5-hydroxy-6-methoxy-1,4-benzoquinone + Acceptor + H2O (R08775, EC 1.14.13.-). Catalysed by 3-demethoxyubiquinol 3-hydroxylase: ubiF.
  D-Fructose 6-phosphate <=> D-Fructose 1,6-bisphosphate. ATP + D-Fructose 6-phosphate <=> ADP + D-Fructose 1,6-bisphosphate (R00756, EC 2.7.1.11). Catalysed by 6-phosphofructokinase 1: pfkA (CK910_16160).
  D-Glyceraldehyde 3-phosphate <=> Glycerone phosphate (R01015, EC 5.3.1.1). Catalysed by triosephosphate isomerase (TIM): CK910_16165.
  D-Glyceraldehyde 3-phosphate <=> 3-Phospho-D-glyceroyl phosphate. D-Glyceraldehyde 3-phosphate + Orthophosphate + NAD+ <=> 3-Phospho-D-glyceroyl phosphate + NADH + H+ (R01061, EC 1.2.1.12). Catalysed by glyceraldehyde 3-phosphate dehydrogenase (phosphorylating): gap (CK910_08980).
  D-Glyceraldehyde 3-phosphate + D-Fructose 6-phosphate <=> D-Erythrose 4-phosphate + D-Xylulose 5-phosphate. D-Fructose 6-phosphate + D-Glyceraldehyde 3-phosphate <=> D-Erythrose 4-phosphate + D-Xylulose 5-phosphate (R01067, EC 2.2.1.1). Catalysed by transketolase: tkt (CK910_11435).
  D-Glyceraldehyde 3-phosphate + Sedoheptulose 7-phosphate <=> D-Xylulose 5-phosphate + D-Ribose 5-phosphate. Sedoheptulose 7-phosphate + D-Glyceraldehyde 3-phosphate <=> D-Ribose 5-phosphate + D-Xylulose 5-phosphate (R01641, EC 2.2.1.1). Catalysed by transketolase: tkt.
  D-Glyceraldehyde 3-phosphate + Sedoheptulose 7-phosphate <=> D-Erythrose 4-phosphate + D-Fructose 6-phosphate. Sedoheptulose 7-phosphate + D-Glyceraldehyde 3-phosphate <=> D-Erythrose 4-phosphate + D-Fructose 6-phosphate (R08575, EC 2.2.1.2). Catalysed by transaldolase: tal (CK910_11355).
  D-Fructose 6-phosphate <=> D-Fructose 1,6-bisphosphate. D-Fructose 1,6-bisphosphate + H2O <=> D-Fructose 6-phosphate + Orthophosphate (R00762, EC 3.1.3.11). Catalysed by fructose-1,6-bisphosphatase II: glpX (CK910_02715); fructose-1,6-bisphosphatase I: CK910_17970.
  2-Oxoadipate <=> Glutaryl-CoA. 2-Oxoadipate + CoA + NAD+ <=> Glutaryl-CoA + CO2 + NADH + H+ (R01933, EC 1.2.1.-). Catalysed by dihydrolipoyl dehydrogenase: lpdA.
  L-Arginine <=> L-Citrulline. L-Arginine + H2O <=> L-Citrulline + Ammonia (R00552, EC 3.5.3.6). Catalysed by arginine deiminase: arcA (CK910_06090).
  Agmatine <=> N-Carbamoylputrescine. Agmatine + H2O <=> N-Carbamoylputrescine + Ammonia (R01416, EC 3.5.3.12). Catalysed by agmatine deiminase: aguA (CK910_01315).
  Prephenate <=> 3-(4-Hydroxyphenyl)pyruvate. Prephenate + NAD+ <=> 3-(4-Hydroxyphenyl)pyruvate + CO2 + NADH + H+ (R01728, EC 1.3.1.12). Catalysed by chorismate mutase / prephenate dehydrogenase: tyrA.
  (S)-Malate <=> Fumarate. (S)-Malate <=> Fumarate + H2O (R01082, EC 4.2.1.2). Catalysed by fumarate hydratase, class II: fumC (CK910_10580).
  D-Gluconic acid <=> 6-Phospho-D-gluconate. ATP + D-Gluconic acid <=> ADP + 6-Phospho-D-gluconate (R01737, EC 2.7.1.12). Catalysed by gluconokinase: idnK (CK910_03625).
  Starch <=> D-Glucose 1-phosphate. Starch + Orthophosphate <=> Amylose + D-Glucose 1-phosphate (R02111, EC 2.4.1.1). Catalysed by 4-alpha-glucanotransferase: CK910_08985.
  O-Succinyl-L-homoserine <=> Succinate + L-Cystathionine. O-Succinyl-L-homoserine + L-Cysteine <=> L-Cystathionine + Succinate (R03260, EC 2.5.1.48). Catalysed by cystathionine gamma-synthase: metB (CK910_02075).
  Succinate <=> Fumarate. Quinone + Succinate <=> Hydroquinone + Fumarate (R02164, EC 1.3.5.1). Catalysed by succinate dehydrogenase iron-sulfur subunit: sdhB (CK910_15515); succinate dehydrogenase cytochrome b subunit: CK910_15500; succinate dehydrogenase membrane anchor subunit: sdhD (CK910_15505); succinate dehydrogenase iron-sulfur subunit: CK910_10970; succinate dehydrogenase subunit C: CK910_10965.
  L-Threonine <=> 2-Oxobutanoate. L-Threonine <=> 2-Oxobutanoate + Ammonia (R00996, EC 4.3.1.19). Catalysed by threonine dehydratase: ilvA.
  Aminofructose 6-phosphate <=> Iminoerythrose 4-phosphate. Aminofructose 6-phosphate + D-Ribose 5-phosphate <=> Iminoerythrose 4-phosphate + Sedoheptulose 7-phosphate (R06590, EC 2.2.1.1). Catalysed by transketolase: tkt.
  IMP <=> 1-(5'-Phosphoribosyl)-5-formamido-4-imidazolecarboxamide. IMP + H2O <=> 1-(5'-Phosphoribosyl)-5-formamido-4-imidazolecarboxamide (R01127, EC 3.5.4.10). Catalysed by phosphoribosylaminoimidazolecarboxamide formyltransferase / IMP cyclohydrolase: purH (CK910_00780).
  Xanthosine 5'-phosphate <=> Xanthine. Xanthosine 5'-phosphate + Diphosphate <=> Xanthine + 5-Phospho-alpha-D-ribose 1-diphosphate (R02142, EC 2.4.2.8). Catalysed by hypoxanthine phosphoribosyltransferase: hpt (CK910_09315).
  Xanthosine <=> Xanthine. Xanthosine + Orthophosphate <=> Xanthine + alpha-D-Ribose 1-phosphate (R02297, EC 2.4.2.1). Catalysed by purine-nucleoside phosphorylase: deoD (CK910_08640), deoD (CK910_11970).
  L-Asparagine <=> L-Aspartate. ATP + L-Aspartate + L-Glutamine + H2O <=> AMP + Diphosphate + L-Asparagine + L-Glutamate (R00578, EC 6.3.5.4). Catalysed by asparagine synthase (glutamine-hydrolysing): asnB (CK910_05745), asnB (CK910_14220).
  Butanoyl-CoA <=> Crotonoyl-CoA. Butanoyl-CoA + NAD+ <=> Crotonoyl-CoA + NADH + H+ (R01171, EC 1.3.1.44). Catalysed by enoyl-[acyl-carrier protein] reductase / trans-2-enoyl-CoA reductase (NAD+): CK910_04405, CK910_14575.
  (S)-3-Hydroxybutanoyl-CoA <=> Acetoacetyl-CoA. (S)-3-Hydroxybutanoyl-CoA + NAD+ <=> Acetoacetyl-CoA + NADH + H+ (R01975, EC 1.1.1.35). Catalysed by 3-hydroxyacyl-CoA dehydrogenase / enoyl-CoA hydratase / 3-hydroxybutyryl-CoA epimerase: fadJ (CK910_17260); 3-hydroxyacyl-CoA dehydrogenase / enoyl-CoA hydratase / 3-hydroxybutyryl-CoA epimerase / enoyl-CoA isomerase: fadB (CK910_05240).
  N-Acetylornithine <=> N-Acetyl-L-glutamate 5-semialdehyde. N-Acetylornithine + 2-Oxoglutarate <=> N-Acetyl-L-glutamate 5-semialdehyde + L-Glutamate (R02283, EC 2.6.1.11). Catalysed by acetylornithine/N-succinyldiaminopimelate aminotransferase: CK910_11115.
  Prunasin <=> Mandelonitrile. Prunasin + H2O <=> Mandelonitrile + D-Glucose (R02558, EC 3.2.1.21). Catalysed by beta-glucosidase: CK910_13770.
  Prunasin <=> Amygdalin. Prunasin + D-Glucose <=> Amygdalin + H2O (R02985, EC 3.2.1.21). Catalysed by beta-glucosidase: CK910_13770.
  (S)-3-Hydroxybutanoyl-CoA <=> Crotonoyl-CoA. (S)-3-Hydroxybutanoyl-CoA <=> Crotonoyl-CoA + H2O (R03026, EC 4.2.1.17). Catalysed by 3-hydroxyacyl-CoA dehydrogenase / enoyl-CoA hydratase / 3-hydroxybutyryl-CoA epimerase: fadJ; 3-hydroxyacyl-CoA dehydrogenase / enoyl-CoA hydratase / 3-hydroxybutyryl-CoA epimerase / enoyl-CoA isomerase: fadB.
  5-Carboxyamino-1-(5-phospho-D-ribosyl)imidazole <=> 1-(5-Phospho-D-ribosyl)-5-amino-4-imidazolecarboxylate (R07405, EC 5.4.99.18). Catalysed by 5-(carboxyamino)imidazole ribonucleotide mutase: purE (CK910_03750).
  1-(5'-Phosphoribosyl)-5-amino-4-imidazolecarboxamide <=> 1-(5'-Phosphoribosyl)-5-formamido-4-imidazolecarboxamide. 10-Formyltetrahydrofolate + 1-(5'-Phosphoribosyl)-5-amino-4-imidazolecarboxamide <=> Tetrahydrofolate + 1-(5'-Phosphoribosyl)-5-formamido-4-imidazolecarboxamide (R04560, EC 2.1.2.3). Catalysed by phosphoribosylaminoimidazolecarboxamide formyltransferase / IMP cyclohydrolase: purH.
  (2S,3S)-3-Hydroxy-2-methylbutanoyl-CoA <=> 2-Methylacetoacetyl-CoA. (2S,3S)-3-Hydroxy-2-methylbutanoyl-CoA + NAD+ <=> 2-Methylacetoacetyl-CoA + NADH + H+ (R04203, EC 1.1.1.35). Catalysed by 3-hydroxyacyl-CoA dehydrogenase / enoyl-CoA hydratase / 3-hydroxybutyryl-CoA epimerase: fadJ; 3-hydroxyacyl-CoA dehydrogenase / enoyl-CoA hydratase / 3-hydroxybutyryl-CoA epimerase / enoyl-CoA isomerase: fadB.
  (2S,3S)-3-Hydroxy-2-methylbutanoyl-CoA <=> 2-Methylbut-2-enoyl-CoA. (2S,3S)-3-Hydroxy-2-methylbutanoyl-CoA <=> 2-Methylbut-2-enoyl-CoA + H2O (R04204, EC 4.2.1.17). Catalysed by 3-hydroxyacyl-CoA dehydrogenase / enoyl-CoA hydratase / 3-hydroxybutyryl-CoA epimerase: fadJ; 3-hydroxyacyl-CoA dehydrogenase / enoyl-CoA hydratase / 3-hydroxybutyryl-CoA epimerase / enoyl-CoA isomerase: fadB.
  UDP-glucose <=> D-Glucose 1-phosphate. UTP + D-Glucose 1-phosphate <=> Diphosphate + UDP-glucose (R00289, EC 2.7.7.9). Catalysed by UTP--glucose-1-phosphate uridylyltransferase: galU (CK910_09540).
  D-Fructose <=> D-Fructose 6-phosphate. ATP + D-Fructose <=> ADP + D-Fructose 6-phosphate (R00760, EC 2.7.1.4). Catalysed by fructokinase: CK910_12155.
  Sucrose <=> D-Fructose. Sucrose + H2O <=> D-Fructose + D-Glucose (R00801, EC 3.2.1.20). Catalysed by alpha-glucosidase: CK910_05810.
  (S)-3-Methyl-2-oxopentanoic acid + Enzyme N6-(lipoyl)lysine <=> [Dihydrolipoyllysine-residue (2-methylpropanoyl)transferase] S-(2-methylbutanoyl)dihydrolipoyllysine + CO2 (R04225, EC 1.2.4.4). Catalysed by 2-oxoisovalerate dehydrogenase E1 component subunit alpha: pdhA (CK910_12590).
  Enzyme N6-(dihydrolipoyl)lysine + NAD+ <=> Enzyme N6-(lipoyl)lysine + NADH + H+ (R07618, EC 1.8.1.4). Catalysed by dihydrolipoyl dehydrogenase: lpdA.

[Other genes on the map]
  CK910_05060: thiosulfate sulfurtransferase GlpE [K02439; EC 2.8.1.1]

[Modules complete in this genome]
  Valine/isoleucine biosynthesis, pyruvate => valine / 2-oxobutanoate => isoleucine (M00019)
  Cysteine biosynthesis, serine => cysteine (M00021)
  Shikimate pathway, phosphoenolpyruvate + erythrose-4P => chorismate (M00022)
  Tryptophan biosynthesis, chorismate => tryptophan (M00023)
  Phenylalanine biosynthesis, chorismate => phenylpyruvate => phenylalanine (M00024)
  Riboflavin biosynthesis, plants and bacteria, GTP => riboflavin/FMN/FAD (M00125)
  Histidine biosynthesis, PRPP => histidine (M00026)
  Glyoxylate cycle (M00012)
  Menaquinone biosynthesis, chorismate (+ polyprenyl-PP) => menaquinol (M00116)
  Ubiquinone biosynthesis, prokaryotes, chorismate (+ polyprenyl-PP) => ubiquinol (M00117)
  Heme biosynthesis, plants and bacteria, glutamate => heme (M00121)
  Leucine biosynthesis, 2-oxoisovalerate => 2-oxoisocaproate (M00432)
  dTDP-L-Rha biosynthesis, Glc-1P => dTDP-L-Rha (M00793)
